Cardiolipin Biosynthesis CL(8:0/12:0/a-13:0/i-18:0) (SMP0305143)

Organism: Mus musculus
Category: Metabolite Pathway / Metabolic

Summary
Cardiolipin (CL) is an important component of the inner mitochondrial membrane where it constitutes about 20% of the total lipid composition. It is essential for the optimal function of numerous enzymes that are involved in mitochondrial energy metabolism (Wikipedia). Cardiolipin biosynthesis occurs mainly in the mitochondria, but there also exists an alternative synthesis route for CDP-diacylglycerol that takes place in the endoplasmic reticulum. This second route may supplement this pathway. All membrane-localized enzymes are coloured dark green in the image. First, dihydroxyacetone phosphate (or glycerone phosphate) from glycolysis is used by the cytosolic enzyme glycerol-3-phosphate dehydrogenase [NAD(+)] to synthesize sn-glycerol 3-phosphate. Second, the mitochondrial outer membrane enzyme glycerol-3-phosphate acyltransferase esterifies an acyl-group to the sn-1 position of sn-glycerol 3-phosphate to form 1-acyl-sn-glycerol 3-phosphate (lysophosphatidic acid or LPA). Third, the enzyme 1-acyl-sn-glycerol-3-phosphate acyltransferase converts LPA into phosphatidic acid (PA or 1,2-diacyl-sn-glycerol 3-phosphate) by esterifying an acyl-group to the sn-2 position of the glycerol backbone. PA is then transferred to the inner mitochondrial membrane to continue cardiolipin synthesis. Fourth, magnesium-dependent phosphatidate cytidylyltransferase catalyzes the conversion of PA into CDP-diacylglycerol. Fifth, CDP-diacylglycerol--glycerol-3-phosphate 3-phosphatidyltransferase synthesizes phosphatidylglycerophosphate (PGP). Sixth, phosphatidylglycerophosphatase and protein-tyrosine phosphatase dephosphorylates PGP to form phosphatidylglycerol (PG). Last, cardiolipin synthase catalyzes the synthesis of cardiolipin by transferring a phosphatidyl group from a second CDP-diacylglycerol to PG. It requires a divalent metal cation cofactor.

Proteins
Glycerol-3-phosphate dehydrogenase [NAD(+)], cytoplasmic (Gpd1, P13707); Glycerol-3-phosphate dehydrogenase [NAD(+)], cytoplasmic (Gpd1, Q5DTS5); 1-Acyl-sn-glycerol-3-phosphate acyltransferase epsilon (Agpat5, Q9D1E8); 1-acyl-sn-glycerol-3-phosphate acyltransferase epsilon (Agpat5, Q8CGN6); Phosphatidate cytidylyltransferase 2 (Cds2, Q99L43); Phosphatidate cytidylyltransferase 2 (Cds2, Q6NSU1); CDP-diacylglycerol--glycerol-3-phosphate 3-phosphatidyltransferase, mitochondrial (Pgs1, Q8BHF7); CDP-diacylglycerol--glycerol-3-phosphate 3-phosphatidyltransferase, mitochondrial (Pgs1, Q8R4R7); Phosphatidylglycerophosphatase and protein-tyrosine phosphatase 1 (Ptpmt1, Q66GT5); Phosphatidylglycerophosphatase and protein-tyrosine phosphatase 1 (Ptpmt1, Q9D622); Glycerol-3-phosphate acyltransferase; Cardiolipin synthase

Genes in the diagram
Gpam, Crls1

Metabolites
CDP-DG(a-13:0/i-18:0); Coenzyme A; Cytidine monophosphate; Cytidine triphosphate; Dihydroxyacetone phosphate; Glycerol 3-phosphate; Hydrogen Ion; Lauroyl-CoA; LysoPA(8:0/0:0); NAD; NADH; Octanoyl-CoA; PA(8:0/12:0); PG(16:0/16:0); Phosphate; Pyrophosphate; Water

Reactions among these elements
1. Dihydroxyacetone phosphate + NADH => Glycerol 3-phosphate + NAD; catalyst: Glycerol-3-phosphate dehydrogenase [NAD(+)], cytoplasmic (Gpd1)
2. Octanoyl-CoA + Glycerol 3-phosphate => Coenzyme A + LysoPA(8:0/0:0); catalyst: Glycerol-3-phosphate acyltransferase (Gpam)
3. LysoPA(8:0/0:0) + Lauroyl-CoA => Coenzyme A + PA(8:0/12:0); catalyst: 1-Acyl-sn-glycerol-3-phosphate acyltransferase epsilon

References
PMID 3027100, PMID 3755721, PMID 3015943, PMID 1721057, PMID 16682971, PMID 16141072